2702.157 (emmamglass/bacterialvaginosis_interactions): Arginine and proline metabolism
Organism: Gardnerella vaginalis
13 reactions and 10 genes.
The model file names no subsystems; reactions are grouped by the subsystem or pathway that their identifiers have in BiGG, VMH, KEGG or MetaCyc, so a group may be only a fragment of its pathway.
Identifiers like vei:Veis_0353 are KEGG genes, often of other species, which seem to stand in for this genome's matching genes.

1. 4-Guanidinobutanamide amidohydrolase, EC 3.5.1.4
   4-Guanidinobutanamide + H2O -> 4-Guanidinobutanoate + NH3  (cytosol)
   Genes: vei:Veis_0353 or lagg:B0E33_10030

2. L-erythro-4-Hydroxyglutamate:2-oxoglutarate aminotransferase, EC 2.6.1.1, 2.6.1.23
   2-Oxoglutarate + (2S,4R)-2-amino-4-hydroxypentanedioate <-> (2R)-2-hydroxy-4-oxopentanedioate + L-Glutamate  (cytosol)
   Genes: gva:HMPREF0424_1220

3. ATP-L-glutamate 5-phosphotransferase, EC 2.7.2.11
   ATP + L-Glutamate <-> L-Glutamyl 5-phosphate + ADP  (cytosol)
   Genes: gva:HMPREF0424_1221

4. Glutamate-5-Semialdehyde Dehydrogenase, Glyoxysome, EC 1.2.1.41
   NADPH + H+ + L-Glutamyl 5-phosphate -> L-Glutamate5-semialdehyde + NADP + Phosphate  (cytosol)
   Genes: gva:HMPREF0424_1018

5. L-Ornithine:2-oxo-acid aminotransferase, EC 2.6.1.13
   2-Oxoglutarate + Ornithine <-> L-Glutamate + L-Glutamate5-semialdehyde  (cytosol)

6. HPROa, EC 1.5.1.2
   trans-4-Hydroxy-L-proline + NAD <-> 3-Hydroxy-L-1-pyrroline-5-carboxylate + NADH + 2 H+  (cytosol)
   Genes: gva:HMPREF0424_0647

7. L-hydroxyproline dehydrogenase (NADP), EC 1.5.1.2
   NADP + trans-4-Hydroxy-L-proline <-> NADPH + 2 H+ + 3-Hydroxy-L-1-pyrroline-5-carboxylate  (cytosol)
   Genes: gva:HMPREF0424_0647

8. L-Ornithine Ammonia-Lyase (Cyclizing; L-Proline-Forming), EC 4.3.1.12
   Ornithine -> L-Proline + NH3  (cytosol)
   Genes: car:cauri_1343

9. 1-pyrroline-5-carboxylate reductase, EC 1.5.1.2
   L-Proline + NADP <-> 1-Pyrroline-5-carboxylate + NADPH + 2 H+  (cytosol)
   Genes: gva:HMPREF0424_0647

10. 1-pyrroline-5-carboxylate reductase, EC 1.5.1.2
   NAD + L-Proline <-> NADH + 2 H+ + 1-Pyrroline-5-carboxylate  (cytosol)
   Genes: gva:HMPREF0424_0647

11. Proline Racemase, EC 5.1.1.4
   L-Proline -> D-Proline  (cytosol)
   Genes: hdi:HDIA_0807

12. Acetyl-Coa:Putrescine N-Acetyltransferase, EC 2.3.1.57
   Putrescine + Acetyl-CoA -> N-Acetylputrescine + CoA + H+  (cytosol)
   Genes: vmi:AL543_00640

13. rxn05124, EC 1.4.3.-, 1.4.3.M3
   gamma-L-Glutamylputrescine + H2O + O2 -> gamma-glutamyl-gamma-butyraldehyde + H2O2 + NH3  (cytosol)
   Genes: bac:BamMC406_5161